One subsystem of TorientalisShintoku (maureencarey/paradigm), a genome-scale metabolic model of an organism or community that the file does not name: 3 reactions and 1 gene.
The model file names no subsystems; reactions are grouped by the subsystem or pathway that their identifiers have in BiGG, VMH, KEGG or MetaCyc, so a group may be only a fragment of its pathway.

- Folate + H+ + NADH → 7,8-Dihydrofolate + NAD+ in the cytosol. Dihydrofolate:NAD+ oxidoreductase (EC 1.5.1.3), encoded by TOT_040000412-t26_1-p1.
- Folate + 2 H+ + 2 NADH → 2 NAD+ + 5,6,7,8-Tetrahydrofolate in the cytosol. 5,6,7,8-Tetrahydrofolate:NAD+ oxidoreductase (EC 1.5.1.3), encoded by TOT_040000412-t26_1-p1.
- Folate + 2 H+ + 2 NADPH → 2 NADP+ + 5,6,7,8-Tetrahydrofolate in the cytosol. 5,6,7,8-Tetrahydrofolate:NADP+ oxidoreductase (EC 1.5.1.3), encoded by TOT_040000412-t26_1-p1.

Subsystem: Folate biosynthesis